Lysine metabolism in an organism or community that the file does not name
Subsystem of SRR9206474.asm1 (Gibbons-Lab/2021_microbiome_course_data), a genome-scale metabolic model of an organism or community that the file does not name. It holds 7 reactions and 2 genes.
The model file names no subsystems; reactions are grouped by the subsystem or pathway that their identifiers have in BiGG, VMH, KEGG or MetaCyc, so a group may be only a fragment of its pathway.

1. L-aminoadipate-semialdehyde dehydrogenase (NADH), EC 1.2.1.31
   L 2 Aminoadipate 6 semialdehyde + H2O + NAD+ -> L 2 Aminoadipate + 2 H+ + NADH  (cytosol)
   Rhea 12308, 12309; KEGG R03102; MetaNetX MNXR95158

2. 2 aminoadipate transaminase, EC 2.6.1.39
   2 Oxoadipate + L-Glutamate <-> L 2 Aminoadipate + 2-Oxoglutarate  (cytosol)
   Genes: k141_1100_29
   Rhea 12601, 12602; KEGG R01939; MetaNetX MNXR95160

3. 5-aminopentanoate:2-oxoglutarate aminotransferase, EC 2.6.1.48
   5-Aminopentanoate + 2-Oxoglutarate <-> L-Glutamate + 5-Oxopentanoate  (cytosol)
   Genes: k141_519_13
   Rhea 10212, 10213; KEGG R02274; MetaNetX MNXR95904

4. Glutarate-semialdehyde:NAD+ oxidoreductase, EC 1.2.1.20
   H2O + NAD+ + 5-Oxopentanoate <-> Glutarate + 2 H+ + NADH  (cytosol)
   Rhea 12064, 12065; KEGG R02401; MetaNetX MNXR102248

5. Glutarate hydroxylase
   2-Oxoglutarate + Glutarate + O2 -> (S)-2-Hydroxyglutarate + CO2 + Succinate  (cytosol)

6. Cadaverine aminotranferase
   1,5-Diaminopentane + 2-Oxoglutarate -> L-Glutamate + H2O + H+ + Piperideine  (cytosol)
   MetaNetX MNXR97139

7. Piperideine dehydrogenase, EC 1.5.1
   2 H2O + NAD+ + Piperideine -> 5-Aminopentanoate + H+ + NADH  (cytosol)
   MetaNetX MNXR103138